One subsystem of BiGGr 1392854_3, a genome-scale metabolic model of Escherichia coli M8 (genome 1392854.3): 29 reactions and 9 genes.
The model file names no subsystems; reactions are grouped by the subsystem or pathway that their identifiers have in BiGG, VMH, KEGG or MetaCyc, so a group may be only a fragment of its pathway.

1. 3-cis-2-trans-enoyl-CoA isomerase, EC 5.3.3.8
   oleoyl-CoA(4-) ⇌ trans-2-octadecenoyl-CoA(4-)  (cytosol)
   Genes: MCKOFHNF_04306

2. 3-hydroxyacyl-CoA dehydratase (3-hydroxyoctadecanoyl-CoA), EC 4.2.1.134, 4.2.1.17
   (3S)-3-hydroxyoctadecanoyl-CoA(4-) ⇌ H2O + trans-2-octadecenoyl-CoA(4-)  (cytosol)
   Genes: MCKOFHNF_02651 or MCKOFHNF_04306
   Rhea 78603

3. 3-cis-2-trans-enoyl-CoA isomerase, EC 5.3.3.8
   (9Z)-myristoleoyl-CoA(4-) ⇌ trans-tetradec-2-enoyl-CoA(4-)  (cytosol)
   Genes: MCKOFHNF_04306

4. 3-hydroxyacyl-CoA dehydratase (3-hydroxytetradecanoyl-CoA), EC 4.2.1.17, 4.2.1.74
   (S)-3-hydroxytetradecanoyl-CoA(4-) ⇌ H2O + trans-tetradec-2-enoyl-CoA(4-)  (cytosol)
   Genes: MCKOFHNF_02651 or MCKOFHNF_04306
   Rhea 31171

5. 3-cis-2-trans-enoyl-CoA isomerase, EC 5.3.3.8
   palmitoleoyl-CoA(4-) ⇌ (E)-hexadec-2-enoyl-CoA(4-)  (cytosol)
   Genes: MCKOFHNF_04306
   Rhea 28771

6. 3-hydroxyacyl-CoA dehydratase (3-hydroxyhexadecanoyl-CoA), EC 4.2.1.17, 4.2.1.74
   (S)-3-hydroxypalmitoyl-CoA(4-) ⇌ H2O + (E)-hexadec-2-enoyl-CoA(4-)  (cytosol)
   Genes: MCKOFHNF_02651 or MCKOFHNF_04306
   Rhea 31163

7. 3-hydroxyacyl-CoA dehydratase (3-hydroxydecanoyl-CoA), EC 4.2.1.17, 4.2.1.74
   (S)-3-hydroxydecanoyl-CoA(4-) ⇌ trans-dec-2-enoyl-CoA(4-) + H2O  (cytosol)
   Genes: MCKOFHNF_02651 or MCKOFHNF_04306
   Rhea 31191

8. acetyl-CoA carboxylase, EC 6.4.1.2
   acetyl-CoA(4-) + ATP(4-) + hydrogencarbonate → ADP(3-) + hydron + malonyl-CoA(5-) + phosphate  (cytosol)
   Genes: MCKOFHNF_02626 and MCKOFHNF_03709 and MCKOFHNF_03710 and MCKOFHNF_00181
   Rhea 11308

9. 3-hydroxyacyl-CoA dehydrogenase (3-oxotetradecanoyl-CoA), EC 1.1.1.211, 1.1.1.35
   3-oxotetradecanoyl-CoA(4-) + hydron + NADH(2-) ⇌ (S)-3-hydroxytetradecanoyl-CoA(4-) + NAD(1-)  (cytosol)
   Genes: MCKOFHNF_04306 or MCKOFHNF_02651
   Rhea 31167

10. 3-hydroxyacyl-CoA dehydrogenase (3-oxodecanoyl-CoA), EC 1.1.1.211, 1.1.1.35
   3-oxodecanoyl-CoA(4-) + hydron + NADH(2-) ⇌ (S)-3-hydroxydecanoyl-CoA(4-) + NAD(1-)  (cytosol)
   Genes: MCKOFHNF_04306 or MCKOFHNF_02651
   Rhea 31187

11. 3-hydroxyacyl-CoA dehydrogenase (3-oxododecanoyl-CoA), EC 1.1.1.211, 1.1.1.35
   3-oxolauroyl-CoA(4-) + hydron + NADH(2-) ⇌ (S)-3-hydroxylauroyl-CoA(4-) + NAD(1-)  (cytosol)
   Genes: MCKOFHNF_04306 or MCKOFHNF_02651
   Rhea 31179

12. 3-hydroxyacyl-CoA dehydratase (3-hydroxydodecanoyl-CoA), EC 4.2.1.17, 4.2.1.74
   (S)-3-hydroxylauroyl-CoA(4-) ⇌ trans-dodec-2-enoyl-CoA(4-) + H2O  (cytosol)
   Genes: MCKOFHNF_02651 or MCKOFHNF_04306
   Rhea 31075

13. 3-hydroxyacyl-CoA dehydrogenase (3-oxohexadecanoyl-CoA), EC 1.1.1.211, 1.1.1.35
   3-oxopalmitoyl-CoA(4-) + hydron + NADH(2-) ⇌ (S)-3-hydroxypalmitoyl-CoA(4-) + NAD(1-)  (cytosol)
   Genes: MCKOFHNF_02651 or MCKOFHNF_04306
   Rhea 31159

14. 3-hydroxyacyl-CoA dehydrogenase (acetoacetyl-CoA), EC 1.1.1.35
   acetoacetyl-CoA(4-) + hydron + NADH(2-) ⇌ (S)-3-hydroxybutanoyl-CoA(4-) + NAD(1-)  (cytosol)
   Genes: MCKOFHNF_04306 or MCKOFHNF_02651
   Rhea 30799

15. 3-hydroxyacyl-CoA dehydratase (3-hydroxybutanoyl-CoA), EC 4.2.1.150, 4.2.1.17, 4.2.1.55
   (S)-3-hydroxybutanoyl-CoA(4-) ⇌ crotonoyl-CoA(4-) + H2O  (cytosol)
   Genes: MCKOFHNF_02651 or MCKOFHNF_04306
   Rhea 26558

16. 3-hydroxyacyl-CoA dehydrogenase (3-oxohexanoyl-CoA), EC 1.1.1.211, 1.1.1.35
   3-oxohexanoyl-CoA(4-) + hydron + NADH(2-) ⇌ (S)-3-hydroxyhexanoyl-CoA(4-) + NAD(1-)  (cytosol)
   Genes: MCKOFHNF_04306 or MCKOFHNF_02651
   Rhea 31143

17. 3-hydroxyacyl-CoA dehydratase (3-hydroxyhexanoyl-CoA), EC 4.2.1.17, 4.2.1.74
   (S)-3-hydroxyhexanoyl-CoA(4-) ⇌ H2O + trans-hex-2-enoyl-CoA(4-)  (cytosol)
   Genes: MCKOFHNF_02651 or MCKOFHNF_04306
   Rhea 30547

18. 3-hydroxyacyl-CoA dehydrogenase (3-oxooctanoyl-CoA), EC 1.1.1.211, 1.1.1.35
   3-oxooctanoyl-CoA(4-) + hydron + NADH(2-) ⇌ (S)-3-hydroxyoctanoyl-CoA(4-) + NAD(1-)  (cytosol)
   Genes: MCKOFHNF_04306 or MCKOFHNF_02651
   Rhea 31195

19. 3-hydroxyacyl-CoA dehydratase (3-hydroxyoctanoyl-CoA), EC 4.2.1.17, 4.2.1.74
   (S)-3-hydroxyoctanoyl-CoA(4-) ⇌ H2O + trans-oct-2-enoyl-CoA(4-)  (cytosol)
   Genes: MCKOFHNF_02651 or MCKOFHNF_04306
   Rhea 31199

20. 3-hydroxyacyl-CoA dehydrogenase (3-oxooctadecanoyl-CoA), peroxisomal, EC 1.1.1.35
   3-oxooctadecanoyl-CoA(4-) + hydron + NADH(2-) ⇌ (3S)-3-hydroxyoctadecanoyl-CoA(4-) + NAD(1-)  (cytosol)
   Genes: MCKOFHNF_04306 or MCKOFHNF_02651
   Rhea 78739

21. acetyl-CoA C-acyltransferase (tetradecanoyl-CoA) (r)
   acetyl-CoA(4-) + myristoyl-CoA(4-) ⇌ 3-oxopalmitoyl-CoA(4-) + coenzyme A(4-)  (cytosol)
   Genes: MCKOFHNF_02652 or MCKOFHNF_04305
   Rhea 18161

22. acetyl-CoA C-acyltransferase (butanoyl-CoA) (r), EC 2.3.1.16, 2.3.1.9
   acetyl-CoA(4-) + butyryl-CoA(4-) ⇌ 3-oxohexanoyl-CoA(4-) + coenzyme A(4-)  (cytosol)
   Genes: MCKOFHNF_02652 or MCKOFHNF_04305
   Rhea 31111

23. acetyl-CoA C-acyltransferase (hexanoyl-CoA) (r), EC 2.3.1.9
   acetyl-CoA(4-) + hexanoyl-CoA(4-) ⇌ 3-oxooctanoyl-CoA(4-) + coenzyme A(4-)  (cytosol)
   Genes: MCKOFHNF_02652 or MCKOFHNF_04305
   Rhea 31203

24. acetyl-CoA C-acyltransferase (octanoyl-CoA) (r), EC 2.3.1.16, 2.3.1.9
   acetyl-CoA(4-) + octanoyl-CoA(4-) ⇌ 3-oxodecanoyl-CoA(4-) + coenzyme A(4-)  (cytosol)
   Genes: MCKOFHNF_02652 or MCKOFHNF_04305
   Rhea 31087

25. acetyl-CoA C-acyltransferase (decanoyl-CoA) (r), EC 2.3.1.9
   acetyl-CoA(4-) + decanoyl-CoA(4-) ⇌ 3-oxolauroyl-CoA(4-) + coenzyme A(4-)  (cytosol)
   Genes: MCKOFHNF_04305 or MCKOFHNF_02652
   Rhea 31183

26. acetyl-CoA C-acyltransferase (dodecanoyl-CoA) (r)
   acetyl-CoA(4-) + lauroyl-CoA(4-) ⇌ 3-oxotetradecanoyl-CoA(4-) + coenzyme A(4-)  (cytosol)
   Genes: MCKOFHNF_02652 or MCKOFHNF_04305
   Rhea 31091

27. acetyl-CoA C-acetyltransferase, EC 2.3.1.9
   2 acetyl-CoA(4-) ⇌ acetoacetyl-CoA(4-) + coenzyme A(4-)  (cytosol)
   Genes: MCKOFHNF_02652 or MCKOFHNF_04305
   Rhea 21036

28. acetyl-CoA acyltransferase (hexadecanoyl-CoA), (r)
   3-oxooctadecanoyl-CoA(4-) + coenzyme A(4-) ⇌ acetyl-CoA(4-) + palmitoyl-CoA(4-)  (cytosol)
   Genes: MCKOFHNF_02652 or MCKOFHNF_04305
   Rhea 35279

29. acetyl-CoA:oxalate CoA-transferase
   acetyl-CoA(4-) + oxalate(2-) ⇌ acetate + oxalyl-CoA(5-)  (cytosol)
   Genes: MCKOFHNF_02669
   Rhea 37883

Subsystem: Membrane Lipid Metabolism